One subsystem of Path2Models BMID000000142278, a genome-scale metabolic model of Amphibacillus xylanus (strain ATCC 51415 / DSM 6626 / JCM 7361 / LMG 17667 / NBRC 15112 / Ep01): 8 reactions and 5 genes.
The model assigns no subsystems; reactions are grouped by the KEGG pathway of their KEGG reaction, so a group may be only a fragment of its pathway. Arrows are two-way because the pipeline did not curate directions.

- (6R)-5,10-methylenetetrahydrofolate + H2O + glycine <-> L-serine + (6S)-5,6,7,8-tetrahydrofolate in the intracellular. 5,10-Methylenetetrahydrofolate:glycine hydroxymethyltransferase (EC 2.1.2.1), encoded by AXY_20510.
- H2O + linamarin <-> beta-D-glucose + 2-hydroxy-2-methylpropanenitrile in the intracellular. RXN-5341.c (EC 3.2.1.21), encoded by AXY_07670 or AXY_22860 or AXY_22880.
- beta-D-glucose + (2R)-2-hydroxy-2-methylbutanenitrile <-> lotaustralin + H2O in the intracellular. RXN-9674.c (EC 3.2.1.21), encoded by AXY_07670 or AXY_22860 or AXY_22880.
- H2O + dhurrin <-> beta-D-glucose + (S)-4-hydroxymandelonitrile in the intracellular. RXN-9588.c (EC 3.2.1.-, 3.2.1.21), encoded by AXY_07670 or AXY_22860 or AXY_22880.
- H2O + (R)-amygdalin <-> (R)-prunasin + D-glucopyranose in the intracellular. amygdalin beta-glucosidase (EC 3.2.1.117, 3.2.1.21), encoded by AXY_07670 or AXY_22860 or AXY_22880.
- H2O + (R)-prunasin <-> mandelonitrile + D-glucopyranose in the intracellular. (R)-Prunasin beta-D-glucohydrolase (EC 3.2.1.118, 3.2.1.21), encoded by AXY_07670 or AXY_22860 or AXY_22880.
- H(+) + diphosphate(3-) + AMP + L-asparagine zwitterion <-> NH4(+) + ATP + L-aspartate(1-) in the intracellular. L-aspartate:ammonia ligase (AMP-forming) (EC 6.3.1.1, 6.3.5.4), encoded by AXY_08560.
- NH4(+) + L-aspartate(1-) <-> L-asparagine zwitterion + H2O in the intracellular. L-Asparagine amidohydrolase (EC 3.5.1.1, 3.5.1.38, 3.5.5.4), encoded by AXY_08560.

Genes: AXY_20510, AXY_07670, AXY_22860, AXY_22880, AXY_08560

Subsystem: Cyanoamino acid metabolism